Transport, extracellular in an organism or community that the file does not name
Subsystem of A1R12 (sirno/misosoup), a genome-scale metabolic model of an organism or community that the file does not name. It holds 30 reactions and 20 genes.
The model file names no subsystems; reactions are grouped by the subsystem or pathway that their identifiers have in BiGG, VMH, KEGG or MetaCyc, so a group may be only a fragment of its pathway.

reaction | equation | compartment | EC | gene rule | PMID
ABUTt2r: 4 aminobutyrate reversible transport in via proton symport | 4-Aminobutanoate [extracellular space] + H+ [extracellular space] ⇌ 4-Aminobutanoate [cytosol] + H+ [cytosol] | several | - | - | -
ACALDt: Acetaldehyde reversible transport | Acetaldehyde [extracellular space] ⇌ Acetaldehyde [cytosol] | several | - | none (spontaneous) | -
ALAt2r: L alanine reversible transport via proton symport | L-Alanine [extracellular space] + H+ [extracellular space] ⇌ L-Alanine [cytosol] + H+ [cytosol] | several | - | SEED_fig_6666666_304712_peg_2788 or SEED_fig_6666666_304712_peg_802 | -
ALAt4: Alanine-Sodium symporter | L-Alanine [extracellular space] + Sodium [extracellular space] → L-Alanine [cytosol] + Sodium [cytosol] | several | - | SEED_fig_6666666_304712_peg_802 | -
ARGt2r: L arganine reversible transport via proton symport | L-Arginine [extracellular space] + H+ [extracellular space] → L-Arginine [cytosol] + H+ [cytosol] | several | - | SEED_fig_6666666_304712_peg_402 | -
BZt: Benzoate transport (diffusion) | Benzoate [extracellular space] ⇌ Benzoate [cytosol] | several | - | none (spontaneous) | -
CHLt2: Choline transport via proton symport | Choline [extracellular space] + H+ [extracellular space] ⇌ Choline [cytosol] + H+ [cytosol] | several | - | SEED_fig_6666666_304712_peg_1468 | -
CITt7: Citrate transport via succinate antiport | Succinate [cytosol] + Citrate [extracellular space] → Citrate [cytosol] + Succinate [extracellular space] | several | - | SEED_fig_6666666_304712_peg_2288 | -
CO2t: CO2 transporter via diffusion | CO2 [extracellular space] ⇌ CO2 [cytosol] | several | - | none (spontaneous) | -
D_LACt2: D lactate transport via proton symport | H+ [extracellular space] + D-Lactate [extracellular space] ⇌ H+ [cytosol] + D-Lactate [cytosol] | several | - | SEED_fig_6666666_304712_peg_2866 | -
DRIBabc: Deoxyribose transport via ABC system | ATP [cytosol] + H2O [cytosol] + Deoxyribose [extracellular space] → ADP [cytosol] + H+ [cytosol] + Phosphate [cytosol] + Deoxyribose [cytosol] | several | - | SEED_fig_6666666_304712_peg_599 | -
ETHAt: Ethanolamine transport via diffusion  extracellular | Ethanolamine [extracellular space] ⇌ Ethanolamine [cytosol] | several | - | - | -
GLYt2r: Glycine reversible transport via proton symport | Glycine [extracellular space] + H+ [extracellular space] ⇌ Glycine [cytosol] + H+ [cytosol] | several | - | SEED_fig_6666666_304712_peg_802 | -
GUAt2r: Guanine reversible transport via proton symport | Guanine [extracellular space] + H+ [extracellular space] → Guanine [cytosol] + H+ [cytosol] | several | - | SEED_fig_6666666_304712_peg_339 | -
H2Ot: H2O transport via diffusion | H2O [extracellular space] ⇌ H2O [cytosol] | several | - | none (spontaneous) | -
H2St | Hydrogen sulfide [extracellular space] ⇌ Hydrogen sulfide [cytosol] | several | - | none (spontaneous) | -
HXANt2r: Hypoxanthine reversible transport via proton symport | H+ [extracellular space] + Hypoxanthine [extracellular space] → H+ [cytosol] + Hypoxanthine [cytosol] | several | - | SEED_fig_6666666_304712_peg_339 | -
Kt2r: Potassium reversible transport  via proton symport | H+ [extracellular space] + Potassium [extracellular space] → H+ [cytosol] + Potassium [cytosol] | several | - | SEED_fig_6666666_304712_peg_1964 or SEED_fig_6666666_304712_peg_203 | -
LCTSt: Lactose transport via proton symport | H+ [extracellular space] + Lactose [extracellular space] ⇌ H+ [cytosol] + Lactose [cytosol] | several | - | - | -
NAt3_1: Sodium proton antiporter  HNA is 11 | Sodium [cytosol] + H+ [extracellular space] → H+ [cytosol] + Sodium [extracellular space] | several | - | SEED_fig_6666666_304712_peg_1458 or SEED_fig_6666666_304712_peg_1639 or SEED_fig_6666666_304712_peg_8 | -
NH4t: Ammonia reversible transport | Ammonium [extracellular space] ⇌ Ammonium [cytosol] | several | - | SEED_fig_6666666_304712_peg_1711 (can also be spontaneous) | -
NOt: NO transport (diffusion) | Nitric oxide [extracellular space] ⇌ Nitric oxide [cytosol] | several | - | - | -
O2t: O2 transport  diffusion | O2 [extracellular space] ⇌ O2 [cytosol] | several | - | none (spontaneous) | -
PIt2r: Phosphate reversible transport via symport | H+ [extracellular space] + Phosphate [extracellular space] ⇌ H+ [cytosol] + Phosphate [cytosol] | several | - | SEED_fig_6666666_304712_peg_1277 or SEED_fig_6666666_304712_peg_2037 | -
PYDXNtr: Pyridoxine transport via diffusion | Pyridoxine [extracellular space] ⇌ Pyridoxine [cytosol] | several | - | - | -
SERt4: L-serine via sodium symport | Sodium [extracellular space] + L-Serine [extracellular space] → Sodium [cytosol] + L-Serine [cytosol] | several | - | SEED_fig_6666666_304712_peg_623 | -
SO4t4_2: SO4t4 2 | 2 Sodium [extracellular space] + Sulfate [extracellular space] → 2 Sodium [cytosol] + Sulfate [cytosol] | several | - | SEED_fig_6666666_304712_peg_811 | -
SPMDt3: Spermidine transport out via proton antiport | Spermidine [cytosol] + H+ [extracellular space] → H+ [cytosol] + Spermidine [extracellular space] | several | - | SEED_fig_6666666_304712_peg_42 | -
THRt4: L-threonine  via sodium symport | Sodium [extracellular space] + L-Threonine [extracellular space] → Sodium [cytosol] + L-Threonine [cytosol] | several | - | SEED_fig_6666666_304712_peg_623 | -
URAt: Uracil transport via facilated diffusion | Uracil [extracellular space] ⇌ Uracil [cytosol] | several | - | SEED_fig_6666666_304712_peg_346 | -